One subsystem of Path2Models BMID000000141112, a genome-scale metabolic model of Pyrobaculum islandicum (strain DSM 4184 / JCM 9189): 1 reaction and 1 gene.
The model assigns no subsystems; reactions are grouped by the KEGG pathway of their KEGG reaction, so a group may be only a fragment of its pathway. Arrows are two-way because the pipeline did not curate directions.

1. (S)-3-hydroxyacyl-CoA:NAD+ oxidoreductase, EC 1.1.1.157, 1.1.1.35
   H(+) + NADH(2-) + 3-oxoadipyl-CoA(5-) ⇌ 3-hydroxyadipyl-CoA + NAD(+)  (intracellular)
   Genes: MetaCyc_GC8H_1465_MONOMER
   KEGG R06941

Subsystem: Caprolactam degradation